Biosynthesis of type II polyketide backbone in an organism or community that the file does not name
Subsystem of 2023-04-19_First_EC_model (eljungqvist/eciGEL), a genome-scale metabolic model of an organism or community that the file does not name. It holds 8 reactions and 1 gene.
The model file names no subsystems; reactions are grouped by the subsystem or pathway that their identifiers have in BiGG, VMH, KEGG or MetaCyc, so a group may be only a fragment of its pathway.

1. rxn07125 (R06635), EC 2.3.1.-
   Acetyl-CoA + 7 Malonyl-CoA + Acyl-carrier protein -> 7 CoA + 7 CO2 + 3,5,7,9,11,13,15-Heptaoxo-hexadecanoyl-[acp]  (cytosol)
   Genes: G_IB49_14345

2. (reversible) (R06635_REV), EC 2.3.1.-
   7 CoA + 7 CO2 + 3,5,7,9,11,13,15-Heptaoxo-hexadecanoyl-[acp] -> Acetyl-CoA + 7 Malonyl-CoA + Acyl-carrier protein  (cytosol)
   Genes: G_IB49_14345

3. rxn07127 (R06637), EC 2.3.1.-
   7 Malonyl-CoA + Butanoyl-CoA + Acyl-carrier protein -> 7 CoA + 7 CO2 + 3,5,7,9,11,13,15-Heptaoxo-octadecanoyl-[acp]  (cytosol)
   Genes: G_IB49_14345

4. rxn07133 (R06643), EC 2.3.1.235, 2.3.1.-
   10 Malonyl-CoA + Acyl-carrier protein -> 10 CoA + 10 CO2 + 3,5,7,9,11,13,15,17,19-Nonaoxo-eicosanoyl-[acp]  (cytosol)
   Genes: G_IB49_14345

5. (reversible) (R06643_REV), EC 2.3.1.235, 2.3.1.-
   10 CoA + 10 CO2 + 3,5,7,9,11,13,15,17,19-Nonaoxo-eicosanoyl-[acp] -> 10 Malonyl-CoA + Acyl-carrier protein  (cytosol)
   Genes: G_IB49_14345

6. rxn07134 (R06644), EC 2.3.1.-
   9 Malonyl-CoA + Propanoyl-CoA + Acyl-carrier protein -> 9 CoA + 9 CO2 + 3,5,7,9,11,13,15,17,19-Nonaoxo-henicosanoyl-[acp]  (cytosol)
   Genes: G_IB49_14345

7. (reversible) (R06644_REV), EC 2.3.1.-
   9 CoA + 9 CO2 + 3,5,7,9,11,13,15,17,19-Nonaoxo-henicosanoyl-[acp] -> 9 Malonyl-CoA + Propanoyl-CoA + Acyl-carrier protein  (cytosol)
   Genes: G_IB49_14345

8. rxn07135 (R06645), EC 2.3.1.-
   9 Malonyl-CoA + Butanoyl-CoA + Acyl-carrier protein -> 9 CoA + 9 CO2 + 3,5,7,9,11,13,15,17,19-Nonaoxo-docosanoyl-[acp]  (cytosol)
   Genes: G_IB49_14345